A KEGG organism pathway
Organism: Yersinia pestis A1122 (Prokaryotes > Bacteria > Enterobacteria > Yersinia)
Genes are placed on KEGG's reference pathway by orthology. The organism may not use every step.

## Reaction sequence 1
(1) L-Aspartate => 4-Phospho-L-aspartate. ATP + L-Aspartate <=> ADP + 4-Phospho-L-aspartate (R00480, EC 2.7.2.4). Catalysed by aspartate kinase: A1122_07270; bifunctional aspartokinase / homoserine dehydrogenase 1: thrA (A1122_02785); bifunctional aspartokinase / homoserine dehydrogenase 2: metL (A1122_04565).
(2) 4-Phospho-L-aspartate => L-Aspartate 4-semialdehyde. L-Aspartate 4-semialdehyde + Orthophosphate + NADP+ <=> 4-Phospho-L-aspartate + NADPH + H+ (R02291, EC 1.2.1.11). Catalysed by aspartate-semialdehyde dehydrogenase: A1122_06080.
(3) L-Aspartate 4-semialdehyde <=> L-Homoserine. L-Homoserine + NAD+ <=> L-Aspartate 4-semialdehyde + NADH + H+ (R01773, EC 1.1.1.3). Catalysed by bifunctional aspartokinase / homoserine dehydrogenase 1: thrA; bifunctional aspartokinase / homoserine dehydrogenase 2: metL. Alternatively: L-Homoserine + NADP+ <=> L-Aspartate 4-semialdehyde + NADPH + H+ (R01775, EC 1.1.1.3). Catalysed by bifunctional aspartokinase / homoserine dehydrogenase 1: thrA; bifunctional aspartokinase / homoserine dehydrogenase 2: metL.
(4) L-Homoserine => O-Phospho-L-homoserine. ATP + L-Homoserine <=> ADP + O-Phospho-L-homoserine (R01771, EC 2.7.1.39). Catalysed by homoserine kinase: A1122_02780.
(5) O-Phospho-L-homoserine => L-Threonine. O-Phospho-L-homoserine + H2O <=> L-Threonine + Orthophosphate (R01466, EC 4.2.3.1). Catalysed by threonine synthase: A1122_02775.

## Reaction sequence 2
(1) 3-Phospho-D-glycerate <=> 3-Phosphonooxypyruvate. 3-Phospho-D-glycerate + NAD+ <=> 3-Phosphonooxypyruvate + NADH + H+ (R01513, EC 1.1.1.95). Catalysed by D-3-phosphoglycerate dehydrogenase / 2-oxoglutarate reductase: A1122_20335, A1122_00440.
(2) 3-Phosphonooxypyruvate <=> O-Phospho-L-serine. O-Phospho-L-serine + 2-Oxoglutarate <=> 3-Phosphonooxypyruvate + L-Glutamate (R04173, EC 2.6.1.52). Catalysed by phosphoserine aminotransferase: A1122_19070.
(3) O-Phospho-L-serine => L-Serine. O-Phospho-L-serine + H2O <=> L-Serine + Orthophosphate (R00582, EC 3.1.3.3). Catalysed by phosphoserine phosphatase: serB (A1122_02870).

## Reaction sequence 3
(1) Choline => Betaine aldehyde. Choline + Acceptor <=> Betaine aldehyde + Reduced acceptor (R01025, EC 1.1.99.1). Catalysed by choline dehydrogenase: A1122_19710.
(2) Betaine aldehyde => Betaine. Betaine aldehyde + NAD+ + H2O <=> Betaine + NADH + 2 H+ (R02565, EC 1.2.1.8). Catalysed by betaine-aldehyde dehydrogenase: A1122_19715. Alternatively: Betaine aldehyde + NADP+ + H2O <=> Betaine + NADPH + 2 H+ (R02566, EC 1.2.1.8). Catalysed by betaine-aldehyde dehydrogenase: A1122_19715.

## Reaction sequence 4
(1) Glycine + Lipoylprotein <=> [Protein]-S8-aminomethyldihydrolipoyllysine + CO2 (R03425, EC 1.4.4.2). Catalysed by glycine cleavage system P protein (glycine dehydrogenase): A1122_00490.
(2) [Protein]-S8-aminomethyldihydrolipoyllysine + Tetrahydrofolate <=> Dihydrolipoylprotein + 5,10-Methylenetetrahydrofolate + Ammonia (R04125, EC 2.1.2.10). Catalysed by glycine cleavage system T protein (aminomethyltransferase): gcvT (A1122_00480).
(3) Dihydrolipoylprotein => Lipoylprotein. Dihydrolipoylprotein + NAD+ <=> Lipoylprotein + NADH + H+ (R03815, EC 1.8.1.4). Catalysed by dihydrolipoyl dehydrogenase: A1122_06225, A1122_08815.
(4) From the substrate of step 2: Glycine + Tetrahydrofolate => Ammonia + 5,10-Methylenetetrahydrofolate. Glycine + Tetrahydrofolate + NAD+ <=> 5,10-Methylenetetrahydrofolate + Ammonia + CO2 + NADH + H+ (R01221, EC 1.4.1.27). Catalysed by glycine cleavage system P protein (glycine dehydrogenase): A1122_00490; dihydrolipoyl dehydrogenase: A1122_06225, A1122_08815; glycine cleavage system T protein (aminomethyltransferase): gcvT; glycine cleavage system H protein: A1122_00485.

## Further reactions
  Glycine <=> L-Serine. 5,10-Methylenetetrahydrofolate + Glycine + H2O <=> Tetrahydrofolate + L-Serine (R00945, EC 2.1.2.1). Catalysed by glycine hydroxymethyltransferase: glyA (A1122_11855).
  L-Serine => Pyruvate. L-Serine <=> Pyruvate + Ammonia (R00220, EC 4.3.1.17, 4.3.1.19). Catalysed by L-serine dehydratase: A1122_17010; threonine dehydratase: A1122_06330, A1122_05375.
  L-2,4-Diaminobutanoate => 1,3-Diaminopropane. L-2,4-Diaminobutanoate <=> 1,3-Diaminopropane + CO2 (R07650, EC 4.1.1.86). Catalysed by L-2,4-diaminobutyrate decarboxylase: A1122_18260.
  L-Threonine <=> Glycine. L-Threonine <=> Glycine + Acetaldehyde (R00751, EC 4.1.2.48). Catalysed by threonine aldolase: A1122_18905.
  Glycine <=> L-2-Amino-3-oxobutanoic acid. Acetyl-CoA + Glycine <=> CoA + L-2-Amino-3-oxobutanoic acid (R00371, EC 2.3.1.29). Catalysed by glycine C-acetyltransferase: A1122_04850.
  Glycine <=> L-Allothreonine. L-Allothreonine <=> Glycine + Acetaldehyde (R06171, EC 4.1.2.48). Catalysed by threonine aldolase: A1122_18905.
  L-Threonine => 2-Oxobutanoate. L-Threonine <=> 2-Oxobutanoate + Ammonia (R00996, EC 4.3.1.19). Catalysed by threonine dehydratase: A1122_06330, A1122_05375.
  L-Threonine => L-2-Amino-3-oxobutanoic acid. L-Threonine + NAD+ <=> L-2-Amino-3-oxobutanoic acid + NADH + H+ (R01465, EC 1.1.1.103). Catalysed by threonine 3-dehydrogenase: tdh (A1122_04845).
  L-Serine <=> D-Serine (R00589, EC 5.1.1.10). Catalysed by amino-acid racemase: A1122_12250; amino-acid racemase: A1122_17450.
  L-Serine => Phosphatidylserine. CDP-diacylglycerol + L-Serine <=> CMP + Phosphatidylserine (R01800, EC 2.7.8.8). Catalysed by CDP-diacylglycerol---serine O-phosphatidyltransferase: pssA (A1122_09615).
  L-Serine => L-Tryptophan. L-Serine + Indoleglycerol phosphate <=> L-Tryptophan + D-Glyceraldehyde 3-phosphate + H2O (R02722, EC 4.2.1.20). Catalysed by tryptophan synthase alpha chain: trpA (A1122_15125); tryptophan synthase beta chain: A1122_15120.
  D-Glycerate <=> Hydroxypyruvate. D-Glycerate + NAD+ <=> Hydroxypyruvate + NADH + H+ (R01388, EC 1.1.1.81). Catalysed by glyoxylate/hydroxypyruvate/2-ketogluconate reductase: A1122_05425.
  D-Glycerate <=> Hydroxypyruvate. D-Glycerate + NADP+ <=> Hydroxypyruvate + NADPH + H+ (R01392, EC 1.1.1.79, 1.1.1.81). Catalysed by glyoxylate/hydroxypyruvate/2-ketogluconate reductase: A1122_05425.
  D-Glycerate => 2-Phospho-D-glycerate. D-Glycerate + ATP <=> 2-Phospho-D-glycerate + ADP (R08572, EC 2.7.1.165). Catalysed by glycerate 2-kinase: A1122_05920.
  2-Phospho-D-glycerate <=> 3-Phospho-D-glycerate (R01518, EC 5.4.2.11, 5.4.2.12). Catalysed by 2,3-bisphosphoglycerate-dependent phosphoglycerate mutase: gpmA (A1122_19535); 2,3-bisphosphoglycerate-independent phosphoglycerate mutase: A1122_04825; 2,3-bisphosphoglycerate-dependent phosphoglycerate mutase: A1122_02805.

Name of this pathway: Glycine, serine and threonine metabolism - Yersinia pestis A1122
KEGG pathway ypt00260
Class: Metabolism > Amino acid metabolism

## Modules complete in this genome
  Serine biosynthesis, glycerate-3P => serine (M00020)
  Threonine biosynthesis, aspartate => homoserine => threonine (M00018)
  Betaine biosynthesis, choline => betaine (M00555)
  Glycine cleavage system (M00621)
